Prokaryote_Universal (emmamglass/reconstructor): carbon tetrachloride degradation I
Organism: an organism or community that the file does not name
5 reactions.
The model file names no subsystems; reactions are grouped by the subsystem or pathway that their identifiers have in BiGG, VMH, KEGG or MetaCyc, so a group may be only a fragment of its pathway.

1. R525-RXN (rxn20734_c)
   H+ + Tetrachloromethane ⇌ Cl- + Chloroform  (cytosol)

2. R526-RXN (rxn20735_c)
   H+ + Chloroform ⇌ Cl- + Dichloromethane  (cytosol)

3. R527-RXN (rxn20736_c)
   H+ + Dichloromethane ⇌ Cl- + CH3Cl  (cytosol)

4. RXN-8410 (rxn24905_c)
   H+ + CH3Cl ⇌ Cl- + Methane  (cytosol)

5. rxn42465_c
   O2 + 5 H+ + Tetrachloromethane + 6 Reduced-Putidaredoxins ⇌ 2 H2O + Cl- + Chloroform + 6 Oxidized-Putidaredoxins  (cytosol)